Arginine and proline metabolism in Faecalicoccus pleomorphus DSM 20574
Subsystem of EMBL GEMs Faecalicoccus pleomorphus DSM 20574, a genome-scale metabolic model of Faecalicoccus pleomorphus DSM 20574. It holds 19 reactions and 15 genes.
The model file names no subsystems; reactions are grouped by the subsystem or pathway that their identifiers have in BiGG, VMH, KEGG or MetaCyc, so a group may be only a fragment of its pathway.

1. Acetylornithine deacetylase, EC 3.5.1.16
   N2-Acetyl-L-ornithine + H2O → Acetate + Ornithine  (cytosol)

2. Ornithine carbamoyltransferase, EC 2.1.3.3
   Carbamoyl phosphate + Ornithine ⇌ L-Citrulline + H+ + Phosphate  (cytosol)
   Genes: argF [WP_022789174_1]

3. Argininosuccinate synthase, EC 6.3.4.5
   L-Aspartate + ATP + L-Citrulline → AMP + N(omega)-(L-Arginino)succinate + H+ + Diphosphate  (cytosol)
   Genes: DYD58_RS03370 [WP_022789180_1]

4. Argininosuccinate lyase, EC 4.3.2.1
   N(omega)-(L-Arginino)succinate ⇌ L-Arginine + Fumarate  (cytosol)
   Genes: argH [WP_022789179_1]

5. Ornithine cyclodeaminase, EC 4.3.1.12
   Ornithine → Ammonium + L-Proline  (cytosol)
   Genes: WP_027969182.1

6. Ornithine Decarboxylase, EC 4.1.1.17
   H+ + Ornithine → CO2 + Putrescine  (cytosol)
   Genes: DYD58_RS08710 [WP_022790728_1]

7. Putrescine Transaminase, EC 2.6.1.82
   2-Oxoglutarate + Putrescine → 4-Aminobutanal + L-Glutamate  (cytosol)

8. Aminobutyraldehyde dehydrogenase, EC 1.2.1.3
   4-Aminobutanal + H2O + NAD+ → 4-Aminobutanoate + 2 H+ + NADH  (cytosol)
   Genes: DYD58_RS06925 [WP_022789530_1]

9. N-acetylglutamate synthase, EC 2.3.1.1
   Acetyl-CoA + L-Glutamate → N-Acetyl-L-glutamate + CoA + H+  (cytosol)
   Genes: argJ [WP_022789177_1]

10. Acetylglutamate kinase, EC 2.7.2.8
   N-Acetyl-L-glutamate + ATP → N-Acetyl-L-glutamyl 5-phosphate + ADP  (cytosol)
   Genes: argB [WP_022789176_1]

11. N-acetyl-g-glutamyl-phosphate reductase, EC 1.2.1.38
   N-Acetyl-L-glutamate 5-semialdehyde + NADP+ + Phosphate ⇌ N-Acetyl-L-glutamyl 5-phosphate + H+ + NADPH  (cytosol)
   Genes: argC [WP_022789178_1]

12. Acetylornithine transaminase, EC 2.6.1.11
   N2-Acetyl-L-ornithine + 2-Oxoglutarate ⇌ N-Acetyl-L-glutamate 5-semialdehyde + L-Glutamate  (cytosol)
   Genes: DYD58_RS03345 [WP_022789175_1]

13. Glutamate 5-kinase, EC 2.7.2.11
   ATP + L-Glutamate → ADP + L-Glutamate 5-phosphate  (cytosol)
   Genes: WP_027969040.1

14. Glutamate-5-semialdehyde dehydrogenase, EC 1.2.1.41
   L-Glutamate 5-phosphate + H+ + NADPH → L-Glutamate 5-semialdehyde + NADP+ + Phosphate  (cytosol)
   Genes: DYD58_RS01835 [WP_022789647_1]

15. L-glutamate 5-semialdehyde dehydratase (spontaneous)
   L-Glutamate 5-semialdehyde → 1-Pyrroline-5-carboxylate + H+ + H2O  (cytosol)
   Genes: none (spontaneous)

16. Pyrroline-5-carboxylate reductase, EC 1.5.1.2
   1-Pyrroline-5-carboxylate + 2 H+ + NADPH → NADP+ + L-Proline  (cytosol)
   Genes: proC [WP_022790287_1]

17. Pyrroline-5-carboxylate reductase(nadh), EC 1.5.99.8
   1-Pyrroline-5-carboxylate + 2 H+ + NADH → NAD+ + L-Proline  (cytosol)
   Genes: proC [WP_022790287_1]

18. Ornithine transaminase, EC 2.6.1.13
   2-Oxoglutarate + Ornithine → L-Glutamate + L-Glutamate 5-semialdehyde  (cytosol)
   Genes: DYD58_RS03345 [WP_022789175_1]

19. Carbamoyl-phosphate synthase (glutamine-hydrolysing), EC 6.3.5.5
   2 ATP + L-Glutamine + H2O + Bicarbonate → 2 ADP + Carbamoyl phosphate + L-Glutamate + 2 H+ + Phosphate  (cytosol)
   Genes: carB [WP_022790705_1] and carA [WP_022790706_1]